Pseudomonas_SEED_model (gregmedlock/psy_recon): Thiamine metabolism
Organism: an organism or community that the file does not name
7 reactions and 5 genes.
The model file names no subsystems; reactions are grouped by the subsystem or pathway that their identifiers have in BiGG, VMH, KEGG or MetaCyc, so a group may be only a fragment of its pathway.

1. ATP:4-amino-5-hydroxymethyl-2-methylpyrimidine 5-phosphotransferase (rxn02484_c0), EC 2.7.1.49
   ATP + Toxopyrimidine <-> ADP + H+ + 4-Amino-5-phosphomethyl-2-methylpyrimidine  (cytosol_0)
   Genes: PSPTO_4798

2. ATP:4-amino-2-methyl-5-phosphomethylpyrimidine phosphotransferase (rxn03108_c0), EC 2.7.4.7
   ATP + H+ + 4-Amino-5-phosphomethyl-2-methylpyrimidine <-> ADP + 4-Amino-2-methyl-5-diphosphomethylpyrimidine  (cytosol_0)
   Genes: PSPTO_4798

3. 2 methyl 4 amino 5 hydroxymethylpyrimidine diphosphate 4 methyl 5 2 phosphoethyl thiazole 2 methyl 4 aminopyridine 5 methenyltransferase (rxn02305_c0), EC 2.5.1.3
   4-Methyl-5--2-phosphoethyl-thiazole + 4-Amino-2-methyl-5-diphosphomethylpyrimidine <-> PPi + Thiamine phosphate  (cytosol_0)
   Genes: PSPTO_4799

4. ATP:thiamin-phosphate phosphotransferase (rxn00438_c0), EC 2.7.4.16
   ATP + H+ + Thiamine phosphate <-> ADP + TPP  (cytosol_0)
   Genes: PSPTO_0695

5. glycine oxidase (rxn07295_c0), EC 1.4.3.19
   Glycine -> 3 H+ + Iminoglycine  (cytosol_0)
   Genes: PSPTO_0817

6. 1-Deoxy-D-xylulose-5-phosphate pyruvate-lyase (carboxylating) (rxn03909_c0), EC 2.2.1.7
   Pyruvate + H+ + Glyceraldehyde3-phosphate -> CO2 + 1-deoxy-D-xylulose5-phosphate  (cytosol_0)
   Genes: PSPTO_0698

7. ATP thiamine diphosphotransferase (rxn00440_c0), EC 2.7.6.2
   Thiamin + ATP -> AMP + TPP + H+  (cytosol_0)
   Genes: unknown gene

Genes: PSPTO_4799, PSPTO_4798, PSPTO_0817, PSPTO_0698, PSPTO_0695